GCA_013304445.1 (dienerlab/2026_strain_course): UMP biosynthesis I
Organism: an organism or community that the file does not name
8 reactions and 7 genes.

reaction | equation | compartment | EC | gene rule | PMID
hydrogen-carbonate:L-glutamine amido-ligase (ADP-forming, carbamate-phosphorylating) | H2O + 2 ATP + L-Glutamine + H2CO3 => Phosphate + 2 H+ + 2 ADP + L-Glutamate + Carbamoylphosphate | cytosol | 6.3.5.5 | (JAAITA010000002_1_182 or JAAITA010000018_1_32) and JAAITA010000002_1_183 | -
Carbamoyl-phosphate:L-aspartate carbamoyltransferase | Carbamoylphosphate + L-Aspartate <=> Phosphate + H+ + N-Carbamoyl-L-aspartate | cytosol | 2.1.3.2 | JAAITA010000012_1_54 | -
(S)-Dihydroorotate amidohydrolase | H2O + S-Dihydroorotate <=> H+ + N-Carbamoyl-L-aspartate | cytosol | 3.5.2.3 | JAAITA010000002_1_20 | -
rxn07456 | NH3 + 2 ATP + H2CO3 => Phosphate + 2 H+ + 2 ADP + Carbamoylphosphate | cytosol | 6.3.5.5 | (JAAITA010000002_1_182 or JAAITA010000018_1_32) and JAAITA010000002_1_183 | -
(S)-dihydroorotate:quinone oxidoreductase | S-Dihydroorotate + Ubiquinone-8 => Orotate + Ubiquinol-8 | cytosol | 1.3.98.1 | - | -
Orotidine-5'-phosphate:diphosphate phospho-alpha-D-ribosyl-transferase | PRPP + Orotate => PPi + H+ + Orotidylic acid | cytosol | 2.4.2.10 | JAAITA010000002_1_16 | -
orotidine-5'-phosphate carboxy-lyase (UMP-forming) | H+ + Orotidylic acid => CO2 + UMP | cytosol | 4.1.1.23 | JAAITA010000002_1_19 | -
5-fluorouridine monophosphate:diphosphate phospho-alpha-D-ribosyl-transferase | PRPP + 5-FU => PPi + 5-Fluorouridine monophosphate | cytosol | 2.4.2.10 | JAAITA010000002_1_16 | -

Genes: JAAITA010000002_1_182, JAAITA010000018_1_32, JAAITA010000002_1_183, JAAITA010000002_1_19, JAAITA010000012_1_54, JAAITA010000002_1_16, JAAITA010000002_1_20